A KEGG organism pathway
Organism: Candidatus Arthromitus sp. SFB-mouse-NL (Prokaryotes > Bacteria > Clostridia > Neoarthromitus) (part 1 of 3)
The steps and any description are KEGG's general ones. This genome's genes are matched to them by orthology.

[Reaction sequence 1]
Step 1: Acetyl-[acyl-carrier protein] + Malonyl-[acyl-carrier protein] <=> Acetoacetyl-[acp]. Acetyl-[acyl-carrier protein] + Malonyl-[acyl-carrier protein] <=> Acetoacetyl-[acp] + CO2 + Acyl-carrier protein (R04355, EC 2.3.1.179). Catalysed by 3-oxoacyl-[acyl-carrier-protein] synthase II: fabF (SFBmNL_00922).
Step 2: Acetoacetyl-[acp] <=> (3R)-3-Hydroxybutanoyl-[acyl-carrier protein]. (3R)-3-Hydroxybutanoyl-[acyl-carrier protein] + NADP+ <=> Acetoacetyl-[acp] + NADPH + H+ (R04533, EC 1.1.1.100). Catalysed by 3-oxoacyl-[acyl-carrier protein] reductase: fabG1 (SFBmNL_00233), fabG2 (SFBmNL_00923).
Step 3: (3R)-3-Hydroxybutanoyl-[acyl-carrier protein] <=> But-2-enoyl-[acyl-carrier protein]. (3R)-3-Hydroxybutanoyl-[acyl-carrier protein] <=> But-2-enoyl-[acyl-carrier protein] + H2O (R04428, EC 4.2.1.59). Catalysed by 3-hydroxyacyl-[acyl-carrier-protein] dehydratase: fabZ (SFBmNL_00920).
Step 4: But-2-enoyl-[acyl-carrier protein] <=> Butyryl-[acp]. Butyryl-[acp] + NAD+ <=> But-2-enoyl-[acyl-carrier protein] + NADH + H+ (R04429, EC 1.3.1.9). Catalysed by enoyl-[acyl-carrier protein] reductase I: fabI (SFBmNL_01370). Alternatively: Butyryl-[acp] + NADP+ <=> But-2-enoyl-[acyl-carrier protein] + NADPH + H+ (R04430, EC 1.3.1.10). Catalysed by enoyl-[acyl-carrier protein] reductase I: fabI.
Step 5: Butyryl-[acp] + Malonyl-[acyl-carrier protein] <=> 3-Oxohexanoyl-[acp]. Butyryl-[acp] + Malonyl-[acyl-carrier protein] <=> 3-Oxohexanoyl-[acp] + CO2 + Acyl-carrier protein (R04952, EC 2.3.1.179). Catalysed by 3-oxoacyl-[acyl-carrier-protein] synthase II: fabF.
Step 6: 3-Oxohexanoyl-[acp] <=> (3R)-3-Hydroxyhexanoyl-[acyl-carrier protein]. (3R)-3-Hydroxyhexanoyl-[acyl-carrier protein] + NADP+ <=> 3-Oxohexanoyl-[acp] + NADPH + H+ (R04953, EC 1.1.1.100). Catalysed by 3-oxoacyl-[acyl-carrier protein] reductase: fabG1, fabG2.
Step 7: (3R)-3-Hydroxyhexanoyl-[acyl-carrier protein] <=> trans-Hex-2-enoyl-[acp]. (3R)-3-Hydroxyhexanoyl-[acyl-carrier protein] <=> trans-Hex-2-enoyl-[acp] + H2O (R04954, EC 4.2.1.59). Catalysed by 3-hydroxyacyl-[acyl-carrier-protein] dehydratase: fabZ.
Step 8: trans-Hex-2-enoyl-[acp] <=> Hexanoyl-[acp]. Hexanoyl-[acp] + NAD+ <=> trans-Hex-2-enoyl-[acp] + NADH + H+ (R04955, EC 1.3.1.9). Catalysed by enoyl-[acyl-carrier protein] reductase I: fabI. Alternatively: Hexanoyl-[acp] + NADP+ <=> trans-Hex-2-enoyl-[acp] + NADPH + H+ (R04956, EC 1.3.1.10). Catalysed by enoyl-[acyl-carrier protein] reductase I: fabI.
Step 9: Hexanoyl-[acp] + Malonyl-[acyl-carrier protein] <=> 3-Oxooctanoyl-[acp]. Hexanoyl-[acp] + Malonyl-[acyl-carrier protein] <=> 3-Oxooctanoyl-[acp] + CO2 + Acyl-carrier protein (R04957, EC 2.3.1.179). Catalysed by 3-oxoacyl-[acyl-carrier-protein] synthase II: fabF.
Step 10: 3-Oxooctanoyl-[acp] <=> (3R)-3-Hydroxyoctanoyl-[acyl-carrier protein]. (3R)-3-Hydroxyoctanoyl-[acyl-carrier protein] + NADP+ <=> 3-Oxooctanoyl-[acp] + NADPH + H+ (R04536, EC 1.1.1.100). Catalysed by 3-oxoacyl-[acyl-carrier protein] reductase: fabG1, fabG2.
Step 11: (3R)-3-Hydroxyoctanoyl-[acyl-carrier protein] <=> trans-Oct-2-enoyl-[acp]. (3R)-3-Hydroxyoctanoyl-[acyl-carrier protein] <=> trans-Oct-2-enoyl-[acp] + H2O (R04537, EC 4.2.1.59). Catalysed by 3-hydroxyacyl-[acyl-carrier-protein] dehydratase: fabZ.
Step 12: trans-Oct-2-enoyl-[acp] <=> Octanoyl-[acp]. Octanoyl-[acp] + NAD+ <=> trans-Oct-2-enoyl-[acp] + NADH + H+ (R04958, EC 1.3.1.9). Catalysed by enoyl-[acyl-carrier protein] reductase I: fabI. Alternatively: Octanoyl-[acp] + NADP+ <=> trans-Oct-2-enoyl-[acp] + NADPH + H+ (R04959, EC 1.3.1.10). Catalysed by enoyl-[acyl-carrier protein] reductase I: fabI.
Step 13: Octanoyl-[acp] + Malonyl-[acyl-carrier protein] <=> 3-Oxodecanoyl-[acp]. Octanoyl-[acp] + Malonyl-[acyl-carrier protein] <=> 3-Oxodecanoyl-[acp] + CO2 + Acyl-carrier protein (R04960, EC 2.3.1.179). Catalysed by 3-oxoacyl-[acyl-carrier-protein] synthase II: fabF.
Step 14: 3-Oxodecanoyl-[acp] <=> (3R)-3-Hydroxydecanoyl-[acyl-carrier protein]. (3R)-3-Hydroxydecanoyl-[acyl-carrier protein] + NADP+ <=> 3-Oxodecanoyl-[acp] + NADPH (R04534, EC 1.1.1.100). Catalysed by 3-oxoacyl-[acyl-carrier protein] reductase: fabG1, fabG2.
Step 15: (3R)-3-Hydroxydecanoyl-[acyl-carrier protein] <=> trans-Dec-2-enoyl-[acp]. (3R)-3-Hydroxydecanoyl-[acyl-carrier protein] <=> trans-Dec-2-enoyl-[acp] + H2O (R04535, EC 4.2.1.59). Catalysed by 3-hydroxyacyl-[acyl-carrier-protein] dehydratase: fabZ.
Step 16: trans-Dec-2-enoyl-[acp] <=> Decanoyl-[acp]. Decanoyl-[acp] + NAD+ <=> trans-Dec-2-enoyl-[acp] + NADH + H+ (R04961, EC 1.3.1.9). Catalysed by enoyl-[acyl-carrier protein] reductase I: fabI. Alternatively: Decanoyl-[acp] + NADP+ <=> trans-Dec-2-enoyl-[acp] + NADPH + H+ (R04962, EC 1.3.1.10). Catalysed by enoyl-[acyl-carrier protein] reductase I: fabI.
Step 17: Decanoyl-[acp] + Malonyl-[acyl-carrier protein] <=> 3-Oxododecanoyl-[acp]. Decanoyl-[acp] + Malonyl-[acyl-carrier protein] <=> 3-Oxododecanoyl-[acp] + CO2 + Acyl-carrier protein (R04963, EC 2.3.1.179). Catalysed by 3-oxoacyl-[acyl-carrier-protein] synthase II: fabF.
Step 18: 3-Oxododecanoyl-[acp] <=> (3R)-3-Hydroxydodecanoyl-[acyl-carrier protein]. (3R)-3-Hydroxydodecanoyl-[acyl-carrier protein] + NADP+ <=> 3-Oxododecanoyl-[acp] + NADPH + H+ (R04964, EC 1.1.1.100). Catalysed by 3-oxoacyl-[acyl-carrier protein] reductase: fabG1, fabG2.
Step 19: (3R)-3-Hydroxydodecanoyl-[acyl-carrier protein] <=> trans-Dodec-2-enoyl-[acp]. (3R)-3-Hydroxydodecanoyl-[acyl-carrier protein] <=> trans-Dodec-2-enoyl-[acp] + H2O (R04965, EC 4.2.1.59). Catalysed by 3-hydroxyacyl-[acyl-carrier-protein] dehydratase: fabZ.
Step 20: trans-Dodec-2-enoyl-[acp] <=> Dodecanoyl-[acyl-carrier protein]. Dodecanoyl-[acyl-carrier protein] + NAD+ <=> trans-Dodec-2-enoyl-[acp] + NADH + H+ (R04724, EC 1.3.1.9). Catalysed by enoyl-[acyl-carrier protein] reductase I: fabI. Alternatively: Dodecanoyl-[acyl-carrier protein] + NADP+ <=> trans-Dodec-2-enoyl-[acp] + NADPH + H+ (R04725, EC 1.3.1.10). Catalysed by enoyl-[acyl-carrier protein] reductase I: fabI.
Step 21: Dodecanoyl-[acyl-carrier protein] + Malonyl-[acyl-carrier protein] <=> 3-Oxotetradecanoyl-[acp]. Dodecanoyl-[acyl-carrier protein] + Malonyl-[acyl-carrier protein] <=> 3-Oxotetradecanoyl-[acp] + CO2 + Acyl-carrier protein (R04726, EC 2.3.1.179). Catalysed by 3-oxoacyl-[acyl-carrier-protein] synthase II: fabF.
Step 22: 3-Oxotetradecanoyl-[acp] <=> (3R)-3-Hydroxytetradecanoyl-[acyl-carrier protein]. (3R)-3-Hydroxytetradecanoyl-[acyl-carrier protein] + NADP+ <=> 3-Oxotetradecanoyl-[acp] + NADPH + H+ (R04566, EC 1.1.1.100). Catalysed by 3-oxoacyl-[acyl-carrier protein] reductase: fabG1, fabG2.
Step 23: (3R)-3-Hydroxytetradecanoyl-[acyl-carrier protein] <=> trans-Tetradec-2-enoyl-[acp]. (3R)-3-Hydroxytetradecanoyl-[acyl-carrier protein] <=> trans-Tetradec-2-enoyl-[acp] + H2O (R04568, EC 4.2.1.59). Catalysed by 3-hydroxyacyl-[acyl-carrier-protein] dehydratase: fabZ.
Step 24: trans-Tetradec-2-enoyl-[acp] <=> Tetradecanoyl-[acp]. Tetradecanoyl-[acp] + NAD+ <=> trans-Tetradec-2-enoyl-[acp] + NADH + H+ (R04966, EC 1.3.1.9). Catalysed by enoyl-[acyl-carrier protein] reductase I: fabI. Alternatively: Tetradecanoyl-[acp] + NADP+ <=> trans-Tetradec-2-enoyl-[acp] + NADPH + H+ (R04967, EC 1.3.1.10). Catalysed by enoyl-[acyl-carrier protein] reductase I: fabI.
Step 25: Tetradecanoyl-[acp] + Malonyl-[acyl-carrier protein] <=> 3-Oxohexadecanoyl-[acp]. Tetradecanoyl-[acp] + Malonyl-[acyl-carrier protein] <=> 3-Oxohexadecanoyl-[acp] + CO2 + Acyl-carrier protein (R04968, EC 2.3.1.179). Catalysed by 3-oxoacyl-[acyl-carrier-protein] synthase II: fabF.
Step 26: 3-Oxohexadecanoyl-[acp] <=> (3R)-3-Hydroxypalmitoyl-[acyl-carrier protein]. (3R)-3-Hydroxypalmitoyl-[acyl-carrier protein] + NADP+ <=> 3-Oxohexadecanoyl-[acp] + NADPH + H+ (R04543, EC 1.1.1.100). Catalysed by 3-oxoacyl-[acyl-carrier protein] reductase: fabG1, fabG2.
Step 27: (3R)-3-Hydroxypalmitoyl-[acyl-carrier protein] <=> trans-Hexadec-2-enoyl-[acp]. (3R)-3-Hydroxypalmitoyl-[acyl-carrier protein] <=> trans-Hexadec-2-enoyl-[acp] + H2O (R04544, EC 4.2.1.59). Catalysed by 3-hydroxyacyl-[acyl-carrier-protein] dehydratase: fabZ.
Step 28: trans-Hexadec-2-enoyl-[acp] <=> Hexadecanoyl-[acp]. Hexadecanoyl-[acp] + NAD+ <=> trans-Hexadec-2-enoyl-[acp] + NADH + H+ (R04969, EC 1.3.1.9). Catalysed by enoyl-[acyl-carrier protein] reductase I: fabI. Alternatively: Hexadecanoyl-[acp] + NADP+ <=> trans-Hexadec-2-enoyl-[acp] + NADPH + H+ (R04970, EC 1.3.1.10). Catalysed by enoyl-[acyl-carrier protein] reductase I: fabI.

[Reaction sequence 2]
Step 1: alpha-D-Glucose <=> alpha-D-Glucose 6-phosphate. ATP + alpha-D-Glucose <=> ADP + alpha-D-Glucose 6-phosphate (R01786, EC 2.7.1.2). Catalysed by glucokinase: SFBmNL_00307, SFBmNL_00862.
Step 2: alpha-D-Glucose 6-phosphate <=> D-Fructose 6-phosphate (R13199, EC 5.3.1.9). Catalysed by glucose-6-phosphate isomerase: pgi (SFBmNL_01157).
Step 3: D-Fructose 6-phosphate <=> D-Fructose 1,6-bisphosphate. ATP + D-Fructose 6-phosphate <=> ADP + D-Fructose 1,6-bisphosphate (R00756, EC 2.7.1.11). Catalysed by 6-phosphofructokinase 1: pfkA1 (SFBmNL_00099); ATP-dependent phosphofructokinase / diphosphate-dependent phosphofructokinase: pfkA2 (SFBmNL_01301).
Step 4: D-Fructose 1,6-bisphosphate <=> Glycerone phosphate + D-Glyceraldehyde 3-phosphate (R01068, EC 4.1.2.13). Catalysed by fructose-bisphosphate aldolase, class II: fba (SFBmNL_01385).
Step 5: Glycerone phosphate <=> D-Glyceraldehyde 3-phosphate. D-Glyceraldehyde 3-phosphate <=> Glycerone phosphate (R01015, EC 5.3.1.1). Catalysed by triosephosphate isomerase (TIM): tpiA (SFBmNL_00207).
Step 6: D-Glyceraldehyde 3-phosphate <=> 3-Phospho-D-glyceroyl phosphate. D-Glyceraldehyde 3-phosphate + Orthophosphate + NAD+ <=> 3-Phospho-D-glyceroyl phosphate + NADH + H+ (R01061, EC 1.2.1.12). Catalysed by glyceraldehyde 3-phosphate dehydrogenase (phosphorylating): gap (SFBmNL_00205).
Step 7: 3-Phospho-D-glyceroyl phosphate <=> 3-Phospho-D-glycerate. ATP + 3-Phospho-D-glycerate <=> ADP + 3-Phospho-D-glyceroyl phosphate (R01512, EC 2.7.2.3). Catalysed by phosphoglycerate kinase: pgk (SFBmNL_00206).
Step 8: 3-Phospho-D-glycerate <=> 2-Phospho-D-glycerate. 2-Phospho-D-glycerate <=> 3-Phospho-D-glycerate (R01518, EC 5.4.2.12). Catalysed by 2,3-bisphosphoglycerate-independent phosphoglycerate mutase: gpmI (SFBmNL_00208).
Step 9: 2-Phospho-D-glycerate <=> Phosphoenolpyruvate. 2-Phospho-D-glycerate <=> Phosphoenolpyruvate + H2O (R00658, EC 4.2.1.11). Catalysed by enolase 1/2/3: eno (SFBmNL_00209).
Step 10: Phosphoenolpyruvate <=> Pyruvate. ATP + Pyruvate <=> ADP + Phosphoenolpyruvate (R00200, EC 2.7.1.40). Catalysed by pyruvate kinase: pyk (SFBmNL_00100).

[Reaction sequence 3]
Step 1: Phosphoenolpyruvate + D-Erythrose 4-phosphate <=> 2-Dehydro-3-deoxy-D-arabino-heptonate 7-phosphate. Phosphoenolpyruvate + D-Erythrose 4-phosphate + H2O <=> 2-Dehydro-3-deoxy-D-arabino-heptonate 7-phosphate + Orthophosphate (R01826, EC 2.5.1.54). Catalysed by 3-deoxy-7-phosphoheptulonate synthase: SFBmNL_01271.
Step 2: 2-Dehydro-3-deoxy-D-arabino-heptonate 7-phosphate <=> 3-Dehydroquinate. 2-Dehydro-3-deoxy-D-arabino-heptonate 7-phosphate <=> 3-Dehydroquinate + Orthophosphate (R03083, EC 4.2.3.4). Catalysed by 3-dehydroquinate synthase: aroB (SFBmNL_01268).
Step 3: 3-Dehydroquinate <=> 3-Dehydroshikimate. 3-Dehydroquinate <=> 3-Dehydroshikimate + H2O (R03084, EC 4.2.1.10). Catalysed by 3-dehydroquinate dehydratase II: aroQ (SFBmNL_00211).
Step 4: 3-Dehydroshikimate <=> Shikimate. Shikimate + NADP+ <=> 3-Dehydroshikimate + NADPH + H+ (R02413, EC 1.1.1.25). Catalysed by shikimate dehydrogenase: aroE (SFBmNL_00210).
Step 5: Shikimate <=> Shikimate 3-phosphate. ATP + Shikimate <=> ADP + Shikimate 3-phosphate (R02412, EC 2.7.1.71). Catalysed by shikimate kinase: SFBmNL_00212.
Step 6: Shikimate 3-phosphate <=> 5-O-(1-Carboxyvinyl)-3-phosphoshikimate. Phosphoenolpyruvate + Shikimate 3-phosphate <=> Orthophosphate + 5-O-(1-Carboxyvinyl)-3-phosphoshikimate (R03460, EC 2.5.1.19). Catalysed by 3-phosphoshikimate 1-carboxyvinyltransferase: SFBmNL_01270.
Step 7: 5-O-(1-Carboxyvinyl)-3-phosphoshikimate <=> Chorismate. 5-O-(1-Carboxyvinyl)-3-phosphoshikimate <=> Chorismate + Orthophosphate (R01714, EC 4.2.3.5). Catalysed by chorismate synthase: aroC (SFBmNL_01269).

[Reaction sequence 4]
Step 1: D-Fructose 6-phosphate <=> D-Glucosamine 6-phosphate. L-Glutamine + D-Fructose 6-phosphate <=> L-Glutamate + D-Glucosamine 6-phosphate (R00768, EC 2.6.1.16). Catalysed by glutamine---fructose-6-phosphate transaminase (isomerizing): SFBmNL_01111.
Step 2: D-Glucosamine 6-phosphate <=> alpha-D-Glucosamine 1-phosphate. alpha-D-Glucosamine 1-phosphate <=> D-Glucosamine 6-phosphate (R02060, EC 5.4.2.10). Catalysed by phosphoglucosamine mutase: glmM (SFBmNL_01419).
Step 3: alpha-D-Glucosamine 1-phosphate <=> N-Acetyl-alpha-D-glucosamine 1-phosphate. Acetyl-CoA + alpha-D-Glucosamine 1-phosphate <=> CoA + N-Acetyl-alpha-D-glucosamine 1-phosphate (R05332, EC 2.3.1.157). Catalysed by bifunctional UDP-N-acetylglucosamine pyrophosphorylase / glucosamine-1-phosphate N-acetyltransferase: glmU (SFBmNL_01590).
Step 4: N-Acetyl-alpha-D-glucosamine 1-phosphate <=> UDP-N-acetyl-alpha-D-glucosamine. UTP + N-Acetyl-alpha-D-glucosamine 1-phosphate <=> Diphosphate + UDP-N-acetyl-alpha-D-glucosamine (R00416, EC 2.7.7.23). Catalysed by bifunctional UDP-N-acetylglucosamine pyrophosphorylase / glucosamine-1-phosphate N-acetyltransferase: glmU.
Step 5: UDP-N-acetyl-alpha-D-glucosamine <=> UDP-N-acetyl-3-(1-carboxyvinyl)-D-glucosamine. Phosphoenolpyruvate + UDP-N-acetyl-alpha-D-glucosamine <=> UDP-N-acetyl-3-(1-carboxyvinyl)-D-glucosamine + Orthophosphate (R00660, EC 2.5.1.7). Catalysed by UDP-N-acetylglucosamine 1-carboxyvinyltransferase: murA1 (SFBmNL_01347), murA2 (SFBmNL_01632).
Step 6: UDP-N-acetyl-3-(1-carboxyvinyl)-D-glucosamine <=> UDP-N-acetylmuramate. UDP-N-acetylmuramate + NAD+ <=> UDP-N-acetyl-3-(1-carboxyvinyl)-D-glucosamine + NADH + H+ (R03191, EC 1.3.1.98). Catalysed by UDP-N-acetylmuramate dehydrogenase: SFBmNL_00092. Alternatively: UDP-N-acetylmuramate + NADP+ <=> UDP-N-acetyl-3-(1-carboxyvinyl)-D-glucosamine + NADPH + H+ (R03192, EC 1.3.1.98). Catalysed by UDP-N-acetylmuramate dehydrogenase: SFBmNL_00092.

[Reaction sequence 5 (genes listed for only part of it)]
Step 1: Acetyl-CoA <=> Malonyl-CoA. ATP + Acetyl-CoA + HCO3- <=> ADP + Orthophosphate + Malonyl-CoA (R00742, EC 6.4.1.2). Catalysed by acetyl-CoA carboxylase, biotin carboxylase subunit: accC (SFBmNL_00919); acetyl-CoA carboxylase carboxyl transferase subunit alpha: accA (SFBmNL_00917); acetyl-CoA carboxylase carboxyl transferase subunit beta: accD (SFBmNL_00918); acetyl-CoA carboxylase biotin carboxyl carrier protein: accB (SFBmNL_00921).
Step 2: Malonyl-CoA <=> Malonyl-[acyl-carrier protein]. Malonyl-CoA + Acyl-carrier protein <=> CoA + Malonyl-[acyl-carrier protein] (R01626, EC 2.3.1.39). Catalysed by [acyl-carrier-protein] S-malonyltransferase: SFBmNL_00924.
Step 3: From the substrate of step 1: Acetyl-CoA <=> Acetyl-[acyl-carrier protein]. Reaction R01624. No gene is listed for this step.
Step 4: Acetyl-[acyl-carrier protein] + Malonyl-[acyl-carrier protein] <=> Acetoacetyl-[acp]. Reaction R04355 (fabF), as in step 1 of reaction sequence 1.
Alternative to steps 3-4: Acetyl-CoA + Malonyl-[acyl-carrier protein] <=> Acetoacetyl-[acp]. Acetyl-CoA + Malonyl-[acyl-carrier protein] <=> Acetoacetyl-[acp] + CoA + CO2 (R10707, EC 2.3.1.180). Catalysed by 3-oxoacyl-[acyl-carrier-protein] synthase III: SFBmNL_00925.

[Reaction sequence 6]
Step 1: alpha-D-Glucose <=> alpha-D-Glucose 6-phosphate. Reaction R01786 (SFBmNL_00307, SFBmNL_00862), as in step 1 of reaction sequence 2.
Step 2: alpha-D-Glucose 6-phosphate <=> D-Glucose 1-phosphate. D-Glucose 1-phosphate <=> alpha-D-Glucose 6-phosphate (R00959, EC 5.4.2.2). Catalysed by phosphoglucomutase: SFBmNL_01000.
Step 3: D-Glucose 1-phosphate <=> UDP-glucose. UTP + D-Glucose 1-phosphate <=> Diphosphate + UDP-glucose (R00289, EC 2.7.7.9). Catalysed by UTP--glucose-1-phosphate uridylyltransferase: SFBmNL_00071.

[Reaction sequence 7]
Step 1: Acetyl-CoA <=> Acetyl phosphate. Acetyl-CoA + Orthophosphate <=> CoA + Acetyl phosphate (R00230, EC 2.3.1.8). Catalysed by phosphate acetyltransferase: pta (SFBmNL_00665).
Step 2: Acetyl phosphate <=> Acetate. ATP + Acetate <=> ADP + Acetyl phosphate (R00315, EC 2.7.2.1). Catalysed by acetate kinase: ackA (SFBmNL_00666).

[Reaction sequence 8 (genes listed for only part of it)]
Step 1: beta-D-Glucose 6-phosphate <=> D-Glucono-1,5-lactone 6-phosphate. beta-D-Glucose 6-phosphate + NADP+ <=> D-Glucono-1,5-lactone 6-phosphate + NADPH + H+ (R02736, EC 1.1.1.363, 1.1.1.49). Catalysed by glucose-6-phosphate 1-dehydrogenase: zwf (SFBmNL_00431). Alternatively: beta-D-Glucose 6-phosphate + NAD+ <=> D-Glucono-1,5-lactone 6-phosphate + NADH + H+ (R10907, EC 1.1.1.363). Catalysed by glucose-6-phosphate 1-dehydrogenase: zwf.
Step 2: D-Glucono-1,5-lactone 6-phosphate <=> 6-Phospho-D-gluconate. Reaction R02035. No gene is listed for this step.
Step 3: 6-Phospho-D-gluconate <=> D-Ribulose 5-phosphate. 6-Phospho-D-gluconate + NADP+ <=> D-Ribulose 5-phosphate + CO2 + NADPH + H+ (R01528, EC 1.1.1.44). Catalysed by 6-phosphogluconate dehydrogenase: gnd (SFBmNL_00430). Alternatively: 6-Phospho-D-gluconate + NAD+ <=> D-Ribulose 5-phosphate + CO2 + NADH + H+ (R10221, EC 1.1.1.343). Catalysed by 6-phosphogluconate dehydrogenase: gnd.
Step 4: D-Ribulose 5-phosphate <=> D-Xylulose 5-phosphate (R01529, EC 5.1.3.1). Catalysed by ribulose-phosphate 3-epimerase: SFBmNL_00350.
Step 5: From the product of step 3: D-Ribulose 5-phosphate <=> D-Ribose 5-phosphate. D-Ribose 5-phosphate <=> D-Ribulose 5-phosphate (R01056, EC 5.3.1.6). Catalysed by ribose 5-phosphate isomerase B: rpiB (SFBmNL_00632).
Step 6: D-Ribose 5-phosphate + D-Xylulose 5-phosphate <=> Sedoheptulose 7-phosphate + D-Glyceraldehyde 3-phosphate. Sedoheptulose 7-phosphate + D-Glyceraldehyde 3-phosphate <=> D-Ribose 5-phosphate + D-Xylulose 5-phosphate (R01641, EC 2.2.1.1). Catalysed by transketolase: SFBmNL_01606, SFBmNL_01607.
Step 7: Sedoheptulose 7-phosphate + D-Glyceraldehyde 3-phosphate <=> D-Erythrose 4-phosphate + D-Fructose 6-phosphate. Reaction R08575. No gene is listed for this step.
Step 8: D-Erythrose 4-phosphate + D-Xylulose 5-phosphate <=> D-Fructose 6-phosphate + D-Glyceraldehyde 3-phosphate. D-Fructose 6-phosphate + D-Glyceraldehyde 3-phosphate <=> D-Erythrose 4-phosphate + D-Xylulose 5-phosphate (R01067, EC 2.2.1.1). Catalysed by transketolase: SFBmNL_01606, SFBmNL_01607.
Step 9: D-Fructose 6-phosphate <=> alpha-D-Glucose 6-phosphate. Reaction R13199 (pgi), as in step 2 of reaction sequence 2.
Step 10: alpha-D-Glucose 6-phosphate <=> beta-D-Glucose 6-phosphate (R02739, EC 5.3.1.9). Catalysed by glucose-6-phosphate isomerase: pgi.

[Reaction sequence 9 (genes listed for only part of it)]
Step 1: L-Aspartate <=> 4-Phospho-L-aspartate. ATP + L-Aspartate <=> ADP + 4-Phospho-L-aspartate (R00480, EC 2.7.2.4). Catalysed by aspartate kinase: lysC (SFBmNL_00162), SFBmNL_00786.
Step 2: 4-Phospho-L-aspartate <=> L-Aspartate 4-semialdehyde. L-Aspartate 4-semialdehyde + Orthophosphate + NADP+ <=> 4-Phospho-L-aspartate + NADPH + H+ (R02291, EC 1.2.1.11). Catalysed by aspartate-semialdehyde dehydrogenase: asd (SFBmNL_00527).
Step 3: L-Aspartate 4-semialdehyde <=> (2S,4S)-4-Hydroxy-2,3,4,5-tetrahydrodipicolinate. L-Aspartate 4-semialdehyde + Pyruvate <=> (2S,4S)-4-Hydroxy-2,3,4,5-tetrahydrodipicolinate + H2O (R10147, EC 4.3.3.7). Catalysed by 4-hydroxy-tetrahydrodipicolinate synthase: dapA (SFBmNL_00526).
Step 4: (2S,4S)-4-Hydroxy-2,3,4,5-tetrahydrodipicolinate <=> 2,3,4,5-Tetrahydrodipicolinate. 2,3,4,5-Tetrahydrodipicolinate + NAD+ + H2O <=> (2S,4S)-4-Hydroxy-2,3,4,5-tetrahydrodipicolinate + NADH + H+ (R04198, EC 1.17.1.8). Catalysed by 4-hydroxy-tetrahydrodipicolinate reductase: dapB (SFBmNL_00525). Alternatively: 2,3,4,5-Tetrahydrodipicolinate + NADP+ + H2O <=> (2S,4S)-4-Hydroxy-2,3,4,5-tetrahydrodipicolinate + NADPH + H+ (R04199, EC 1.17.1.8). Catalysed by 4-hydroxy-tetrahydrodipicolinate reductase: dapB.
Step 5: 2,3,4,5-Tetrahydrodipicolinate <=> N-Succinyl-2-L-amino-6-oxoheptanedioate. Succinyl-CoA + 2,3,4,5-Tetrahydrodipicolinate + H2O <=> CoA + N-Succinyl-2-L-amino-6-oxoheptanedioate (R04365, EC 2.3.1.117). Catalysed by 2,3,4,5-tetrahydropyridine-2,6-dicarboxylate N-succinyltransferase: dapH (SFBmNL_01131).
Step 6: N-Succinyl-2-L-amino-6-oxoheptanedioate <=> N-Succinyl-LL-2,6-diaminoheptanedioate. Reaction R04475. No gene is listed for this step.
Step 7: N-Succinyl-LL-2,6-diaminoheptanedioate <=> LL-2,6-Diaminoheptanedioate. Reaction R02734. No gene is listed for this step.
Step 8: LL-2,6-Diaminoheptanedioate <=> meso-2,6-Diaminoheptanedioate (R02735, EC 5.1.1.7). Catalysed by diaminopimelate epimerase: dapF (SFBmNL_00232).
Step 9: meso-2,6-Diaminoheptanedioate <=> L-Lysine. meso-2,6-Diaminoheptanedioate <=> L-Lysine + CO2 (R00451, EC 4.1.1.20). Catalysed by diaminopimelate decarboxylase: lisA (SFBmNL_00163).

[Reaction sequence 10 (genes listed for only part of it)]
Step 1: Malonyl-[acyl-carrier protein] <=> Malonyl-[acp] methyl ester. Reaction R09543. No gene is listed for this step.
Step 2: Malonyl-[acp] methyl ester <=> 3-Ketoglutaryl-[acp] methyl ester. Malonyl-[acp] methyl ester + Malonyl-[acyl-carrier protein] <=> 3-Ketoglutaryl-[acp] methyl ester + CO2 + Acyl-carrier protein (R10115, EC 2.3.1.179). Catalysed by 3-oxoacyl-[acyl-carrier-protein] synthase II: fabF.
Step 3: 3-Ketoglutaryl-[acp] methyl ester <=> 3-Hydroxyglutaryl-[acp] methyl ester. 3-Ketoglutaryl-[acp] methyl ester + NADPH + H+ <=> 3-Hydroxyglutaryl-[acp] methyl ester + NADP+ (R10116, EC 1.1.1.100). Catalysed by 3-oxoacyl-[acyl-carrier protein] reductase: fabG1, fabG2.
Step 4: 3-Hydroxyglutaryl-[acp] methyl ester <=> Enoylglutaryl-[acp] methyl ester. 3-Hydroxyglutaryl-[acp] methyl ester <=> Enoylglutaryl-[acp] methyl ester + H2O (R10117, EC 4.2.1.59). Catalysed by 3-hydroxyacyl-[acyl-carrier-protein] dehydratase: fabZ.
Step 5: Enoylglutaryl-[acp] methyl ester <=> Glutaryl-[acp] methyl ester. Enoylglutaryl-[acp] methyl ester + NADPH + H+ <=> Glutaryl-[acp] methyl ester + NADP+ (R10118, EC 1.3.1.10). Catalysed by enoyl-[acyl-carrier protein] reductase I: fabI.
Step 6: Glutaryl-[acp] methyl ester <=> 3-Ketopimeloyl-[acp] methyl ester. Glutaryl-[acp] methyl ester + Malonyl-[acyl-carrier protein] <=> 3-Ketopimeloyl-[acp] methyl ester + CO2 + Acyl-carrier protein (R10119, EC 2.3.1.179). Catalysed by 3-oxoacyl-[acyl-carrier-protein] synthase II: fabF.
Step 7: 3-Ketopimeloyl-[acp] methyl ester <=> 3-Hydroxypimeloyl-[acp] methyl ester. 3-Ketopimeloyl-[acp] methyl ester + NADPH + H+ <=> 3-Hydroxypimeloyl-[acp] methyl ester + NADP+ (R10120, EC 1.1.1.100). Catalysed by 3-oxoacyl-[acyl-carrier protein] reductase: fabG1, fabG2.
Step 8: 3-Hydroxypimeloyl-[acp] methyl ester <=> Enoylpimeloyl-[acp] methyl ester. 3-Hydroxypimeloyl-[acp] methyl ester <=> Enoylpimeloyl-[acp] methyl ester + H2O (R10121, EC 4.2.1.59). Catalysed by 3-hydroxyacyl-[acyl-carrier-protein] dehydratase: fabZ.
Step 9: Enoylpimeloyl-[acp] methyl ester <=> Pimeloyl-[acyl-carrier protein] methyl ester. Enoylpimeloyl-[acp] methyl ester + NADPH + H+ <=> Pimeloyl-[acyl-carrier protein] methyl ester + NADP+ (R10122, EC 1.3.1.10). Catalysed by enoyl-[acyl-carrier protein] reductase I: fabI.
Step 10: Pimeloyl-[acyl-carrier protein] methyl ester <=> Pimeloyl-[acyl-carrier protein]. Reaction R09725. No gene is listed for this step.

[Reaction sequence 11 (genes listed for only part of it)]
Step 1: D-Glyceraldehyde 3-phosphate + Pyruvate <=> 1-Deoxy-D-xylulose 5-phosphate. Pyruvate + D-Glyceraldehyde 3-phosphate <=> 1-Deoxy-D-xylulose 5-phosphate + CO2 (R05636, EC 2.2.1.7). Catalysed by 1-deoxy-D-xylulose-5-phosphate synthase: SFBmNL_00531.
Step 2: 1-Deoxy-D-xylulose 5-phosphate <=> 2-C-Methyl-D-erythritol 4-phosphate. 2-C-Methyl-D-erythritol 4-phosphate + NADP+ <=> 1-Deoxy-D-xylulose 5-phosphate + NADPH + H+ (R05688, EC 1.1.1.267). Catalysed by 1-deoxy-D-xylulose-5-phosphate reductoisomerase: SFBmNL_00530.
Step 3: 2-C-Methyl-D-erythritol 4-phosphate <=> 4-(Cytidine 5'-diphospho)-2-C-methyl-D-erythritol. 2-C-Methyl-D-erythritol 4-phosphate + CTP <=> 4-(Cytidine 5'-diphospho)-2-C-methyl-D-erythritol + Diphosphate (R05633, EC 2.7.7.60). Catalysed by 2-C-methyl-D-erythritol 4-phosphate cytidylyltransferase: ispD (SFBmNL_01489).
Step 4: 4-(Cytidine 5'-diphospho)-2-C-methyl-D-erythritol <=> 2-Phospho-4-(cytidine 5'-diphospho)-2-C-methyl-D-erythritol. 4-(Cytidine 5'-diphospho)-2-C-methyl-D-erythritol + ATP <=> 2-Phospho-4-(cytidine 5'-diphospho)-2-C-methyl-D-erythritol + ADP (R05634, EC 2.7.1.148). Catalysed by 4-diphosphocytidyl-2-C-methyl-D-erythritol kinase: ipk (SFBmNL_01364).
Step 5: 2-Phospho-4-(cytidine 5'-diphospho)-2-C-methyl-D-erythritol <=> 2-C-Methyl-D-erythritol 2,4-cyclodiphosphate. 2-Phospho-4-(cytidine 5'-diphospho)-2-C-methyl-D-erythritol <=> 2-C-Methyl-D-erythritol 2,4-cyclodiphosphate + CMP (R05637, EC 4.6.1.12). Catalysed by 2-C-methyl-D-erythritol 2,4-cyclodiphosphate synthase: ispF (SFBmNL_00166).
Step 6: 2-C-Methyl-D-erythritol 2,4-cyclodiphosphate <=> 1-Hydroxy-2-methyl-2-butenyl 4-diphosphate. 2-C-Methyl-D-erythritol 2,4-cyclodiphosphate + 2 Reduced ferredoxin <=> 1-Hydroxy-2-methyl-2-butenyl 4-diphosphate + H2O + 2 Oxidized ferredoxin (R08689, EC 1.17.7.1). Catalysed by (E)-4-hydroxy-3-methylbut-2-enyl-diphosphate synthase: ispG (SFBmNL_00773). Alternatively: 1-Hydroxy-2-methyl-2-butenyl 4-diphosphate + H2O + Oxidized flavodoxin <=> 2-C-Methyl-D-erythritol 2,4-cyclodiphosphate + Reduced flavodoxin (R10859, EC 1.17.7.3). Catalysed by (E)-4-hydroxy-3-methylbut-2-enyl-diphosphate synthase: ispG.
Step 7: 1-Hydroxy-2-methyl-2-butenyl 4-diphosphate <=> Isopentenyl diphosphate. Reaction R05884. No gene is listed for this step.
Step 8: Isopentenyl diphosphate <=> Dimethylallyl diphosphate. Reaction R01123. No gene is listed for this step.

[Reaction sequence 12 (genes listed for only part of it)]
Step 1: IMP <=> Xanthosine 5'-phosphate. IMP + NAD+ + H2O <=> Xanthosine 5'-phosphate + NADH + H+ (R01130, EC 1.1.1.205). Catalysed by IMP dehydrogenase: guaC (SFBmNL_00678).
Step 2: Xanthosine 5'-phosphate <=> GMP. ATP + Xanthosine 5'-phosphate + Ammonia <=> AMP + Diphosphate + GMP (R01230, EC 6.3.5.2). Catalysed by GMP synthase (glutamine-hydrolysing): guaA (SFBmNL_00680). Alternatively: ATP + Xanthosine 5'-phosphate + L-Glutamine + H2O <=> AMP + Diphosphate + GMP + L-Glutamate (R01231, EC 6.3.5.2). Catalysed by GMP synthase (glutamine-hydrolysing): guaA.
Step 3: GMP <=> GDP. ATP + GMP <=> ADP + GDP (R00332, EC 2.7.4.8). Catalysed by guanylate kinase: gpk (SFBmNL_00635).
Step 4: GDP <=> GTP. Reaction R00330. No gene is listed for this step.

[Reaction sequence 13 (genes listed for only part of it)]
Step 1: Ascorbate <=> L-Ascorbate 6-phosphate. Protein N(pi)-phospho-L-histidine + Ascorbate <=> Protein histidine + L-Ascorbate 6-phosphate (R07671, EC 2.7.1.194). Catalysed by ascorbate PTS system EIIA or EIIAB component: SFBmNL_00757, SFBmNL_01080; ascorbate PTS system EIIB component: SFBmNL_00759, SFBmNL_01078; ascorbate PTS system EIIC component: SFBmNL_00758, SFBmNL_01079.
Step 2: L-Ascorbate 6-phosphate <=> 3-Dehydro-L-gulonate 6-phosphate. L-Ascorbate 6-phosphate + H2O <=> 3-Dehydro-L-gulonate 6-phosphate (R07677, EC 3.1.1.-). Catalysed by L-ascorbate 6-phosphate lactonase: ulaG (SFBmNL_01081).
Step 3: 3-Dehydro-L-gulonate 6-phosphate <=> L-Xylulose 5-phosphate. Reaction R07125. No gene is listed for this step.
Step 4: L-Xylulose 5-phosphate <=> L-Ribulose 5-phosphate. L-Ribulose 5-phosphate <=> L-Xylulose 5-phosphate (R03244, EC 5.1.3.22). Catalysed by L-ribulose-5-phosphate 3-epimerase: sgbU (SFBmNL_01075).
Step 5: L-Ribulose 5-phosphate <=> D-Xylulose 5-phosphate (R05850, EC 5.1.3.4). Catalysed by L-ribulose-5-phosphate 4-epimerase: araD (SFBmNL_01076).

[Reaction sequence 14 (genes listed for only part of it)]
Step 1: UDP <=> dUDP. dUDP + Thioredoxin disulfide + H2O <=> Thioredoxin + UDP (R02018, EC 1.17.4.1). Catalysed by ribonucleoside-diphosphate reductase alpha chain: SFBmNL_01272.
Step 2: dUDP <=> dUTP. Reaction R02331. No gene is listed for this step.
Step 3: dUTP <=> dUMP. dUTP + H2O <=> dUMP + Diphosphate (R02100, EC 3.6.1.23). Catalysed by dUTP diphosphatase: dut (SFBmNL_01167).
Step 4: dUMP <=> dTMP. dUMP + 5,10-Methylenetetrahydrofolate <=> Dihydrofolate + dTMP (R02101, EC 2.1.1.45). Catalysed by thymidylate synthase: thyA (SFBmNL_00490).
Step 5: dTMP <=> dTDP. ATP + dTMP <=> ADP + dTDP (R02094, EC 2.7.4.9). Catalysed by dTMP kinase: tmk (SFBmNL_01496).

The pathway described above: Metabolic pathways - Candidatus Arthromitus sp. SFB-mouse-NL
KEGG pathway aso01100
Class: Pathway map
